A KEGG organism pathway
Organism: Xanthomonas hyacinthi (Prokaryotes > Bacteria > other Gammaproteobacteria > Xanthomonas)
Derived from the reference map by orthology, which does not show that the pathway is active here.
Only part of this genome's gene assignments is listed here. (part 4 of 5)

Further reactions:
  Thiamin monophosphate <=> Thiamine. Thiamin monophosphate + H2O <=> Thiamine + Orthophosphate (R02135, EC 3.1.3.1, 3.1.3.100). Catalysed by alkaline phosphatase: FZ025_20610; ribosome biogenesis GTPase / thiamine phosphate phosphatase: rsgA (FZ025_12690).
  2-trans,6-trans-Farnesal <=> Farnesoic acid. 2-trans,6-trans-Farnesal + NAD+ + H2O <=> Farnesoic acid + NADH + H+ (R08146, EC 1.2.1.3). Catalysed by aldehyde dehydrogenase (NAD+): FZ025_17480.
  L-Threonine <=> 2-Oxobutanoate. L-Threonine <=> 2-Oxobutanoate + Ammonia (R00996, EC 4.3.1.19). Catalysed by threonine dehydratase: FZ025_11145, FZ025_12895.
  L-Cystathionine <=> L-Cysteine. L-Cystathionine + H2O <=> L-Cysteine + Ammonia + 2-Oxobutanoate (R01001, EC 4.4.1.1). Catalysed by cystathionine gamma-lyase: FZ025_05610.
  7,8-Dihydroneopterin 3'-triphosphate <=> 6-Pyruvoyltetrahydropterin. 7,8-Dihydroneopterin 3'-triphosphate <=> 6-Pyruvoyltetrahydropterin + Triphosphate (R04286, EC 4.2.3.12). Catalysed by 6-pyruvoyltetrahydropterin/6-carboxytetrahydropterin synthase: queD.
  (2R)-3-Sulfolactate <=> 3-Sulfopyruvate. (2R)-3-Sulfolactate + NAD+ <=> 3-Sulfopyruvate + NADH + H+ (R07136, EC 1.1.1.37). Catalysed by malate dehydrogenase: FZ025_03705.
  N-Acetylornithine <=> L-Ornithine. N-Acetylornithine + H2O <=> Acetate + L-Ornithine (R00669, EC 3.5.1.16). Catalysed by acetylornithine deacetylase: argE, FZ025_17120.
  L-Arginine <=> L-Ornithine + Urea. L-Arginine + H2O <=> L-Ornithine + Urea (R00551, EC 3.5.3.1). Catalysed by arginase: rocF (FZ025_09340).
  3-Oxopropanoate <=> Acetyl-CoA. 3-Oxopropanoate + CoA + NAD+ <=> Acetyl-CoA + CO2 + NADH + H+ (R00705, EC 1.2.1.18, 1.2.1.27). Catalysed by malonate-semialdehyde dehydrogenase (acetylating) / methylmalonate-semialdehyde dehydrogenase: FZ025_17620.
  3-Oxopropanoate <=> Acetyl-CoA. 3-Oxopropanoate + CoA + NADP+ <=> Acetyl-CoA + CO2 + NADPH + H+ (R00706, EC 1.2.1.18). Catalysed by malonate-semialdehyde dehydrogenase (acetylating) / methylmalonate-semialdehyde dehydrogenase: FZ025_17620.
  O-Phospho-L-homoserine <=> L-Threonine. O-Phospho-L-homoserine + H2O <=> L-Threonine + Orthophosphate (R01466, EC 4.2.3.1). Catalysed by threonine synthase: thrC (FZ025_00325).
  Acetoacetate <=> (R)-3-Hydroxybutanoate. (R)-3-Hydroxybutanoate + NAD+ <=> Acetoacetate + NADH + H+ (R01361, EC 1.1.1.30). Catalysed by 3-hydroxybutyrate dehydrogenase: FZ025_21685.
  1-Dephospho-KDO2-lipid A <=> 1-PEtN-KDO2-lipid A. Phosphatidylethanolamine + 1-Dephospho-KDO2-lipid A <=> Diacylglycerol + 1-PEtN-KDO2-lipid A (R12202, EC 2.7.8.43). Catalysed by lipid A ethanolaminephosphotransferase: FZ025_04400.
  4'-Dephosphorylated 1-PEtN-KDO-lipid A <=> H. pylori KDO-lipid A. 4'-Dephosphorylated 1-PEtN-KDO-lipid A + H2O <=> H. pylori KDO-lipid A + (R)-3-(Tetradecanoyloxy)hexadecanoic acid (R12204, EC 3.1.1.-). Catalysed by lipid A 3-O-deacylase: FZ025_12215.
  GTP <=> (8S)-3',8-Cyclo-7,8-dihydroguanosine 5'-triphosphate. GTP + S-Adenosyl-L-methionine + Reduced acceptor <=> (8S)-3',8-Cyclo-7,8-dihydroguanosine 5'-triphosphate + 5'-Deoxyadenosine + L-Methionine + Acceptor (R09394, EC 4.1.99.22). Catalysed by GTP 3',8-cyclase: moaA (FZ025_14830).
  (8S)-3',8-Cyclo-7,8-dihydroguanosine 5'-triphosphate <=> Precursor Z. (8S)-3',8-Cyclo-7,8-dihydroguanosine 5'-triphosphate + H2O <=> Precursor Z + Diphosphate (R11372, EC 4.6.1.17). Catalysed by cyclic pyranopterin monophosphate synthase: moaC (FZ025_14840).
  Molybdopterin <=> Adenylated molybdopterin. ATP + Molybdopterin <=> Diphosphate + Adenylated molybdopterin (R09726, EC 2.7.7.75). Catalysed by molybdopterin adenylyltransferase: moaB (FZ025_04040).
  L-Serine <=> Pyruvate. L-Serine <=> Pyruvate + Ammonia (R00220, EC 4.3.1.19). Catalysed by threonine dehydratase: FZ025_11145, FZ025_12895.
  3-Aminopropanal <=> beta-Alanine. 3-Aminopropanal + NAD+ + H2O <=> beta-Alanine + NADH + H+ (R00904, EC 1.2.1.3). Catalysed by aldehyde dehydrogenase (NAD+): FZ025_17480.
  8-Amino-7-(carboxyamino)nonanoate <=> Dethiobiotin. 8-Amino-7-(carboxyamino)nonanoate + ATP <=> Dethiobiotin + ADP + Orthophosphate (R12934, EC 6.3.3.3). Catalysed by dethiobiotin synthetase: bioD.
  D-Glucose 1-phosphate <=> CDP-glucose. CTP + D-Glucose 1-phosphate <=> Diphosphate + CDP-glucose (R00956, EC 2.7.7.33). Catalysed by glucose-1-phosphate cytidylyltransferase: rfbF (FZ025_14870).
  L-Histidine <=> Hercynine. L-Histidine + 3 S-Adenosyl-L-methionine + H+ <=> Hercynine + 3 S-Adenosyl-L-homocysteine (R01169, EC 2.1.1.44). Catalysed by L-histidine Nalpha-methyltransferase: egtD (FZ025_04615).
  S-Adenosyl-L-methionine <=> S-Adenosyl-L-homocysteine. S-Adenosyl-L-methionine + DNA cytosine <=> S-Adenosyl-L-homocysteine + 5-Methylcytosine in DNA (R04858, EC 2.1.1.37). Catalysed by DNA (cytosine-5)-methyltransferase 1: FZ025_05910, FZ025_21750.
  L-Glutamate <=> L-Glutamyl 5-phosphate. ATP + L-Glutamate <=> ADP + L-Glutamyl 5-phosphate (R00239, EC 2.7.2.11). Catalysed by glutamate 5-kinase: proB (FZ025_17150).
  (S)-Malate <=> Pyruvate + CO2. (S)-Malate + NADP+ <=> Pyruvate + CO2 + NADPH + H+ (R00216, EC 1.1.1.40). Catalysed by malate dehydrogenase (oxaloacetate-decarboxylating)(NADP+): FZ025_12790.
  2-Oxo-2,3-dihydrofuran-5-acetate <=> 3-Oxoadipate. 2-Oxo-2,3-dihydrofuran-5-acetate + H2O <=> 3-Oxoadipate (R02991, EC 3.1.1.24). Catalysed by 3-oxoadipate enol-lactonase: pcaD (FZ025_04740), pcaD (FZ025_10000).
  sn-Glycerol 3-phosphate <=> 1-Acyl-sn-glycerol 3-phosphate. sn-Glycerol 3-phosphate + Acyl-CoA <=> 1-Acyl-sn-glycerol 3-phosphate + CoA (R00851, EC 2.3.1.15). Catalysed by glycerol-3-phosphate O-acyltransferase: plsB (FZ025_10265).
  1,2-Diacyl-sn-glycerol <=> Triacylglycerol. Triacylglycerol + CoA <=> 1,2-Diacyl-sn-glycerol + Acyl-CoA (R02251, EC 2.3.1.20). Catalysed by wax synthase / diacylglycerol O-acyltransferase: FZ025_16875.
  2,5-Dioxopentanoate <=> 2-Oxoglutarate. 2,5-Dioxopentanoate + NADP+ + H2O <=> 2-Oxoglutarate + NADPH + H+ (R00264, EC 1.2.1.3). Catalysed by aldehyde dehydrogenase (NAD+): FZ025_17480.
  4-Amino-5-hydroxymethyl-2-methylpyrimidine <=> 4-Amino-2-methyl-5-(phosphooxymethyl)pyrimidine. ATP + 4-Amino-5-hydroxymethyl-2-methylpyrimidine <=> ADP + 4-Amino-2-methyl-5-(phosphooxymethyl)pyrimidine (R03471, EC 2.7.1.49). Catalysed by hydroxymethylpyrimidine/phosphomethylpyrimidine kinase: thiD.
  N-Acetylmuramate <=> N-Acetylmuramic acid alpha-1-phosphate. N-Acetylmuramate + ATP <=> N-Acetylmuramic acid alpha-1-phosphate + ADP (R11024, EC 2.7.1.221). Catalysed by N-acetylmuramate 1-kinase: FZ025_02960.
  Prephenate <=> L-Arogenate. Oxaloacetate + L-Arogenate <=> L-Aspartate + Prephenate (R01731, EC 2.6.1.57). Catalysed by aromatic-amino-acid transaminase: FZ025_07925.
  Pectin <=> Pectate. Pectin + n H2O <=> n Methanol + Pectate (R02362, EC 3.1.1.11). Catalysed by pectinesterase: FZ025_17030.
  Phosphatidylserine <=> Phosphatidylethanolamine. Phosphatidylserine <=> Phosphatidylethanolamine + CO2 (R02055, EC 4.1.1.65). Catalysed by phosphatidylserine decarboxylase: psd (FZ025_02725).
  L-Arogenate <=> L-Phenylalanine. L-Arogenate <=> L-Phenylalanine + H2O + CO2 (R00691, EC 4.2.1.51). Catalysed by chorismate mutase / prephenate dehydratase: pheA.
  O-Acetyl-L-serine + Hydrogen sulfide <=> L-Cysteine. O-Acetyl-L-serine + Hydrogen sulfide <=> L-Cysteine + Acetate (R00897, EC 2.5.1.47). Catalysed by cysteine synthase: FZ025_05870, cysK (FZ025_14345).
  gamma-L-Glutamyl-L-cysteine <=> Glutathione. ATP + gamma-L-Glutamyl-L-cysteine + Glycine <=> ADP + Orthophosphate + Glutathione (R00497, EC 6.3.2.3). Catalysed by glutathione synthase: gshB (FZ025_15375).
  Starch <=> D-Glucose 1-phosphate. Starch + Orthophosphate <=> Amylose + D-Glucose 1-phosphate (R02111, EC 2.4.1.1). Catalysed by 4-alpha-glucanotransferase: malQ (FZ025_11860).
  UDP-glucuronate <=> UDP-D-galacturonate (R01385, EC 5.1.3.6). Catalysed by UDP-glucuronate 4-epimerase: FZ025_10720.
  Hexadecanoic acid <=> Palmitoyl-CoA. ATP + Hexadecanoic acid + CoA <=> AMP + Palmitoyl-CoA + Diphosphate (R01280, EC 6.2.1.3). Catalysed by long-chain-fatty-acid---CoA ligase: rpfB (FZ025_18985).
  Ubiquinone + NADH + H+ => Ubiquinol + NAD+. Ubiquinone + NADH + H+ + 4 H+ <=> Ubiquinol + NAD+ + 4 H+ (R11945, EC 7.1.1.2). Catalysed by NADH-quinone oxidoreductase subunit D: FZ025_02600; NADH-quinone oxidoreductase subunit E: nuoE (FZ025_02595); NADH-quinone oxidoreductase subunit H: nuoH (FZ025_02580); NADH-quinone oxidoreductase subunit I: nuoI (FZ025_02575); NADH-quinone oxidoreductase subunit K: nuoK (FZ025_02565); NADH-quinone oxidoreductase subunit L: nuoL (FZ025_02560); NADH-quinone oxidoreductase subunit N: nuoN (FZ025_02550).
  D-Ribose 5-phosphate <=> 5-Phospho-alpha-D-ribose 1-diphosphate. ATP + D-Ribose 5-phosphate <=> AMP + 5-Phospho-alpha-D-ribose 1-diphosphate (R01049, EC 2.7.6.1). Catalysed by ribose-phosphate pyrophosphokinase: FZ025_03995.
  2-Oxoadipate <=> Glutaryl-CoA. 2-Oxoadipate + CoA + NAD+ <=> Glutaryl-CoA + CO2 + NADH + H+ (R01933, EC 1.2.1.-). Catalysed by dihydrolipoyl dehydrogenase: lpdA; 2-oxoglutarate dehydrogenase E2 component (dihydrolipoamide succinyltransferase): sucB.
  Malonyl-[acyl-carrier protein] + Hexadecanoyl-[acp] <=> 3-Oxostearoyl-[acp]. Hexadecanoyl-[acp] + Malonyl-[acyl-carrier protein] <=> 3-Oxostearoyl-[acp] + Acyl-carrier protein + CO2 (R07762, EC 2.3.1.179). Catalysed by 3-oxoacyl-[acyl-carrier-protein] synthase II: fabF.
  3-Oxostearoyl-[acp] <=> (3R)-3-Hydroxyoctadecanoyl-[acyl-carrier protein]. 3-Oxostearoyl-[acp] + NADPH + H+ <=> (3R)-3-Hydroxyoctadecanoyl-[acyl-carrier protein] + NADP+ (R07763, EC 1.1.1.100). Catalysed by 3-oxoacyl-[acyl-carrier protein] reductase: FZ025_04480, fabG.
  (3R)-3-Hydroxyoctadecanoyl-[acyl-carrier protein] <=> (2E)-Octadecenoyl-[acp]. (3R)-3-Hydroxyoctadecanoyl-[acyl-carrier protein] <=> (2E)-Octadecenoyl-[acp] + H2O (R07764, EC 2.3.1.-, 4.2.1.-). Catalysed by 3-hydroxyacyl-[acyl-carrier-protein] dehydratase: fabZ.
  Retinol <=> Retinal. Retinol + NAD+ <=> Retinal + NADH + H+ (R02124, EC 1.1.1.1). Catalysed by alcohol dehydrogenase, propanol-preferring: adhP (FZ025_07900).
  CoA <=> Acyl-carrier protein. CoA + Apo-[acyl-carrier protein] <=> Adenosine 3',5'-bisphosphate + Acyl-carrier protein (R01625, EC 2.7.8.7, 2.7.8.-). Catalysed by holo-[acyl-carrier protein] synthase: acpS (FZ025_13880), acpS (FZ025_18760); 4'-phosphopantetheinyl transferase: FZ025_10700.
  Pantetheine 4'-phosphate <=> Dephospho-CoA. Dephospho-CoA + H2O <=> Pantetheine 4'-phosphate + AMP (R03036, EC 3.6.1.9). Catalysed by nucleoside triphosphate diphosphatase: mazG (FZ025_15540).
  (R)-3-Hydroxybutanoyl-CoA <=> Poly-beta-hydroxybutyrate. n (R)-3-Hydroxybutanoyl-CoA <=> Poly-beta-hydroxybutyrate + n CoA (R04254, EC 2.3.1.304). Catalysed by poly[(R)-3-hydroxyalkanoate] polymerase subunit PhaE: phaE (FZ025_21675).
  Poly-beta-hydroxybutyrate <=> (R)-3-((R)-3-Hydroxybutanoyloxy)butanoate. Poly-beta-hydroxybutyrate + H2O <=> Poly[(R)-3-hydroxybutanoate]x + (R)-3-((R)-3-Hydroxybutanoyloxy)butanoate (R05118, EC 3.1.1.75). Catalysed by poly(3-hydroxybutyrate) depolymerase: phaZ (FZ025_15745).
  3-Oxopropanoate <=> beta-Alanine. L-Alanine + 3-Oxopropanoate <=> Pyruvate + beta-Alanine (R00907, EC 2.6.1.18). Catalysed by beta-alanine--pyruvate transaminase: FZ025_01030.
  3-Oxopropanoate <=> beta-Alanine. beta-Alanine + 2-Oxoglutarate <=> 3-Oxopropanoate + L-Glutamate (R00908, EC 2.6.1.19). Catalysed by 4-aminobutyrate aminotransferase / (S)-3-amino-2-methylpropionate transaminase / 5-aminovalerate transaminase: FZ025_01685.
  Propanoyl-CoA <=> 2-Methylacetoacetyl-CoA. Propanoyl-CoA + Acetyl-CoA <=> CoA + 2-Methylacetoacetyl-CoA (R00927, EC 2.3.1.16). Catalysed by acetyl-CoA acyltransferase: FZ025_18650.
  Propanoyl-CoA <=> Enzyme N6-(S-propyldihydrolipoyl)lysine. Propanoyl-CoA + Enzyme N6-(dihydrolipoyl)lysine <=> CoA + Enzyme N6-(S-propyldihydrolipoyl)lysine (R10998, EC 2.3.1.168). Catalysed by 2-oxoisovalerate dehydrogenase E2 component (dihydrolipoyl transacylase): FZ025_11380.
  2,5-Dichloro-4-oxohex-2-enedioate <=> 2,5-Dichloro-carboxymethylenebut-2-en-4-olide. 2,5-Dichloro-carboxymethylenebut-2-en-4-olide + H2O <=> 2,5-Dichloro-4-oxohex-2-enedioate (R06835, EC 3.1.1.45). Catalysed by carboxymethylenebutenolidase: FZ025_01900.
  L-Glutamate <=> L-Glutamine. L-Glutamine + H2O <=> L-Glutamate + Ammonia (R00256, EC 6.3.5.5). Catalysed by carbamoyl-phosphate synthase large subunit: carB; carbamoyl-phosphate synthase small subunit: carA.
  2-Oxoglutaramate <=> 2-Oxoglutarate. 2-Oxoglutaramate + H2O <=> 2-Oxoglutarate + Ammonia (R00269, EC 3.5.1.3). Catalysed by omega-amidase: FZ025_17315.
  2-Oxoglutarate <=> L-Glutamate. 2 L-Glutamate + NADP+ <=> L-Glutamine + 2-Oxoglutarate + NADPH + H+ (R00114, EC 1.4.1.13). Catalysed by glutamate synthase (NADPH) large chain: gltB; glutamate synthase (NADPH) small chain: FZ025_08900.
  L-Glutamate <=> (S)-1-Pyrroline-5-carboxylate. (S)-1-Pyrroline-5-carboxylate + NAD+ + 2 H2O <=> L-Glutamate + NADH + H+ (R00707, EC 1.2.1.88). Catalysed by RHH-type transcriptional regulator, proline utilization regulon repressor / proline dehydrogenase / delta 1-pyrroline-5-carboxylate dehydrogenase: putA.
  2-Oxoglutarate <=> L-Glutamate. L-Glutamate + NAD+ + H2O <=> 2-Oxoglutarate + Ammonia + NADH + H+ (R00243, EC 1.4.1.2). Catalysed by glutamate dehydrogenase: FZ025_17900.
  Glyoxylate <=> Glycolate. Glycolate + NADP+ <=> Glyoxylate + NADPH + H+ (R00465, EC 1.1.1.79). Catalysed by glyoxylate/hydroxypyruvate/2-ketogluconate reductase: FZ025_02705.
  L-erythro-4-Hydroxyglutamate <=> L-1-Pyrroline-3-hydroxy-5-carboxylate. L-1-Pyrroline-3-hydroxy-5-carboxylate + NAD+ + 2 H2O <=> L-erythro-4-Hydroxyglutamate + NADH + H+ (R04444, EC 1.2.1.88). Catalysed by RHH-type transcriptional regulator, proline utilization regulon repressor / proline dehydrogenase / delta 1-pyrroline-5-carboxylate dehydrogenase: putA.
  L-erythro-4-Hydroxyglutamate <=> L-1-Pyrroline-3-hydroxy-5-carboxylate. L-1-Pyrroline-3-hydroxy-5-carboxylate + NADP+ + 2 H2O <=> L-erythro-4-Hydroxyglutamate + NADPH + H+ (R04445, EC 1.2.1.88). Catalysed by RHH-type transcriptional regulator, proline utilization regulon repressor / proline dehydrogenase / delta 1-pyrroline-5-carboxylate dehydrogenase: putA.
  L-erythro-4-Hydroxyglutamate <=> L-4-Hydroxyglutamate semialdehyde. L-erythro-4-Hydroxyglutamate + NADH + H+ <=> L-4-Hydroxyglutamate semialdehyde + NAD+ + H2O (R05051, EC 1.2.1.88). Catalysed by RHH-type transcriptional regulator, proline utilization regulon repressor / proline dehydrogenase / delta 1-pyrroline-5-carboxylate dehydrogenase: putA.
  Glycine <=> L-2-Amino-3-oxobutanoic acid. Acetyl-CoA + Glycine <=> CoA + L-2-Amino-3-oxobutanoic acid (R00371, EC 2.3.1.29). Catalysed by glycine C-acetyltransferase: kbl (FZ025_04215).
  Acetate <=> Acetyl adenylate. ATP + Acetate <=> Diphosphate + Acetyl adenylate (R00316, EC 6.2.1.1). Catalysed by acetyl-CoA synthetase: acs.
  Acetyl adenylate <=> Acetyl-CoA. Acetyl adenylate + CoA <=> AMP + Acetyl-CoA (R00236, EC 6.2.1.1). Catalysed by acetyl-CoA synthetase: acs.
  Acetaldehyde <=> Acetate. Acetaldehyde + NAD+ + H2O <=> Acetate + NADH + H+ (R00710, EC 1.2.1.3). Catalysed by aldehyde dehydrogenase (NAD+): FZ025_17480.
  Phosphonoacetaldehyde <=> Phosphonoacetate. Phosphonoacetaldehyde + NAD+ + H2O <=> Phosphonoacetate + NADH + H+ (R04251, EC 1.2.1.-). Catalysed by phosphonoacetaldehyde dehydrogenase: phnY (FZ025_12085).
  Pyruvate <=> Acetyl-CoA. Pyruvate + CoA + NAD+ <=> Acetyl-CoA + CO2 + NADH + H+ (R00209, EC 1.2.1.104). Catalysed by pyruvate dehydrogenase E1 component: aceE (FZ025_08360); dihydrolipoyl dehydrogenase: lpdA; pyruvate dehydrogenase E2 component (dihydrolipoyllysine-residue acetyltransferase): aceF (FZ025_06055).
  Pyruvate <=> L-Cysteine. L-Cysteine + H2O <=> Hydrogen sulfide + Pyruvate + Ammonia (R00782, EC 4.4.1.1). Catalysed by cystathionine gamma-lyase: FZ025_05610.
  L-Cystine <=> Thiocysteine. L-Cystine + H2O <=> Pyruvate + Ammonia + Thiocysteine (R02408, EC 4.4.1.1). Catalysed by cystathionine gamma-lyase: FZ025_05610.
  D-Alanine <=> D-Alanyl-D-alanine. ATP + 2 D-Alanine <=> ADP + Orthophosphate + D-Alanyl-D-alanine (R01150, EC 6.3.2.4). Catalysed by D-alanine-D-alanine ligase: ddlA (FZ025_08620).
  Pyruvate <=> Mercaptopyruvate. Mercaptopyruvate + Thioredoxin <=> Hydrogen sulfide + Pyruvate + Thioredoxin disulfide (R03105, EC 2.8.1.2). Catalysed by thiosulfate/3-mercaptopyruvate sulfurtransferase: FZ025_01100, FZ025_05275.
  Pyruvate <=> Acetate. Pyruvate + Ubiquinone + H2O <=> Acetate + Ubiquinol + CO2 (R03145, EC 1.2.5.1). Catalysed by pyruvate dehydrogenase (quinone): poxB (FZ025_11790).
  Phosphoenolpyruvate <=> Pyruvate. Nucleoside triphosphate + Pyruvate <=> NDP + Phosphoenolpyruvate (R02320, EC 2.7.1.40). Catalysed by pyruvate kinase: pyk.
  2-Oxoglutarate <=> Succinyl-CoA. 2-Oxoglutarate + CoA + NAD+ <=> Succinyl-CoA + CO2 + NADH + H+ (R08549, EC 1.2.1.105). Catalysed by dihydrolipoyl dehydrogenase: lpdA; 2-oxoglutarate dehydrogenase E2 component (dihydrolipoamide succinyltransferase): sucB.
  (S)-Methylmalonate semialdehyde <=> Propanoyl-CoA. (S)-Methylmalonate semialdehyde + CoA + NAD+ <=> Propanoyl-CoA + CO2 + NADH + H+ (R00935, EC 1.2.1.27). Catalysed by malonate-semialdehyde dehydrogenase (acetylating) / methylmalonate-semialdehyde dehydrogenase: FZ025_17620.
  (S)-Methylmalonate semialdehyde <=> Methylmalonate. (S)-Methylmalonate semialdehyde + NAD+ + H2O <=> Methylmalonate + NADH + H+ (R03869, EC 1.2.1.3). Catalysed by aldehyde dehydrogenase (NAD+): FZ025_17480.
  (S)-Methylmalonate semialdehyde <=> L-3-Aminoisobutanoate. L-Alanine + (S)-Methylmalonate semialdehyde <=> Pyruvate + L-3-Aminoisobutanoate (R04187, EC 2.6.1.18). Catalysed by beta-alanine--pyruvate transaminase: FZ025_01030.
  (S)-Methylmalonate semialdehyde <=> L-3-Aminoisobutanoate. L-3-Aminoisobutanoate + 2-Oxoglutarate <=> (S)-Methylmalonate semialdehyde + L-Glutamate (R04188, EC 2.6.1.22). Catalysed by 4-aminobutyrate aminotransferase / (S)-3-amino-2-methylpropionate transaminase / 5-aminovalerate transaminase: FZ025_01685.
  2-Methylpropanoyl-CoA <=> [Dihydrolipoyllysine-residue (2-methylpropanoyl)transferase] S-(2-methylpropanoyl)dihydrolipoyllysine. 2-Methylpropanoyl-CoA + Enzyme N6-(dihydrolipoyl)lysine <=> CoA + [Dihydrolipoyllysine-residue (2-methylpropanoyl)transferase] S-(2-methylpropanoyl)dihydrolipoyllysine (R02662, EC 2.3.1.168). Catalysed by 2-oxoisovalerate dehydrogenase E2 component (dihydrolipoyl transacylase): FZ025_11380.
  Phenylpyruvate <=> 2-Hydroxyphenylacetate. Phenylpyruvate + Oxygen <=> 2-Hydroxyphenylacetate + CO2 (R01372, EC 1.13.11.27). Catalysed by 4-hydroxyphenylpyruvate dioxygenase: hppD.
  L-Phenylalanine <=> 2-Phenylacetamide. L-Phenylalanine + Oxygen <=> 2-Phenylacetamide + CO2 (R00698, EC 1.11.1.21). Catalysed by catalase-peroxidase: katG (FZ025_16255).
  Mandelonitrile <=> Prunasin. Prunasin + H2O <=> Mandelonitrile + D-Glucose (R02558, EC 3.2.1.21). Catalysed by beta-glucosidase: FZ025_00425, FZ025_15485.
  Prunasin <=> Amygdalin. Prunasin + D-Glucose <=> Amygdalin + H2O (R02985, EC 3.2.1.21). Catalysed by beta-glucosidase: FZ025_00425, FZ025_15485.
  Quercetin <=> Isoquercitrin. Isoquercitrin + H2O <=> Quercetin + beta-D-Glucose (R13065, EC 3.2.1.21). Catalysed by beta-glucosidase: FZ025_00425, FZ025_15485.
  4-Coumaryl alcohol <=> p-Hydroxyphenyl lignin (R04007, EC 1.11.1.21). Catalysed by catalase-peroxidase: katG.
  Coniferyl alcohol <=> Guaiacyl lignin (R02596, EC 1.11.1.21). Catalysed by catalase-peroxidase: katG.
  Sinapyl alcohol <=> Syringyl lignin (R03919, EC 1.11.1.21). Catalysed by catalase-peroxidase: katG.
  Itaconate <=> Itaconyl-CoA. ATP + Itaconate + CoA <=> ADP + Orthophosphate + Itaconyl-CoA (R02404, EC 6.2.1.5). Catalysed by succinyl-CoA synthetase alpha subunit: sucD; succinyl-CoA synthetase beta subunit: sucC.
  GTP <=> GMP. GTP + H2O <=> GMP + Diphosphate (R00426, EC 3.6.1.9). Catalysed by nucleoside triphosphate diphosphatase: mazG.
  GTP <=> Guanosine 3'-diphosphate 5'-triphosphate. ATP + GTP <=> AMP + Guanosine 3'-diphosphate 5'-triphosphate (R00429, EC 2.7.6.5). Catalysed by GTP diphosphokinase / guanosine-3',5'-bis(diphosphate) 3'-diphosphatase: FZ025_13280.
  Guanosine 3'-diphosphate 5'-triphosphate <=> Guanosine 3',5'-bis(diphosphate). Guanosine 3'-diphosphate 5'-triphosphate + H2O <=> Guanosine 3',5'-bis(diphosphate) + Orthophosphate (R03409, EC 3.6.1.11, 3.6.1.40). Catalysed by exopolyphosphatase / guanosine-5'-triphosphate,3'-diphosphate pyrophosphatase: ppx (FZ025_04125).
  Guanosine 3',5'-bis(diphosphate) <=> GDP. Guanosine 3',5'-bis(diphosphate) + H2O <=> GDP + Diphosphate (R00336, EC 3.1.7.2). Catalysed by GTP diphosphokinase / guanosine-3',5'-bis(diphosphate) 3'-diphosphatase: FZ025_13280.
  GDP <=> GTP. GTP + Pyruvate <=> GDP + Phosphoenolpyruvate (R00430, EC 2.7.1.40). Catalysed by pyruvate kinase: pyk.
  Xanthosine 5'-phosphate <=> Xanthosine. Xanthosine 5'-phosphate + H2O <=> Xanthosine + Orthophosphate (R02719, EC 3.1.3.5). Catalysed by 5'-nucleotidase: FZ025_17910; 5'/3'-nucleotidase: surE.
  dGTP <=> dGMP. dGTP + H2O <=> dGMP + Diphosphate (R01855, EC 3.6.1.-). Catalysed by XTP/dITP diphosphohydrolase: rdgB (FZ025_13195).
  Deoxyguanosine <=> dGMP. dGMP + H2O <=> Deoxyguanosine + Orthophosphate (R01968, EC 3.1.3.5). Catalysed by 5'-nucleotidase: FZ025_17910; 5'/3'-nucleotidase: surE.
  Tetrahydrofolate <=> 10-Formyltetrahydrofolate. 10-Formyltetrahydrofolate + H2O <=> Formate + Tetrahydrofolate (R00944, EC 3.5.1.10). Catalysed by formyltetrahydrofolate deformylase: purU (FZ025_09495).
  Tetrahydrofolate <=> 10-Formyltetrahydrofolate. L-Methionyl-tRNA + 10-Formyltetrahydrofolate <=> Tetrahydrofolate + N-Formylmethionyl-tRNA (R03940, EC 2.1.2.9). Catalysed by methionyl-tRNA formyltransferase: FZ025_06545.
  Tetrahydrofolate <=> 5,10-Methenyltetrahydrofolate. 5'-Phosphoribosylglycinamide + 5,10-Methenyltetrahydrofolate + H2O <=> 5'-Phosphoribosyl-N-formylglycinamide + Tetrahydrofolate (R04326, EC 2.1.2.2). Catalysed by phosphoribosylglycinamide formyltransferase 1: FZ025_03000.
  Thiosulfate <=> Sulfite. Thiosulfate + Cyanide ion <=> Sulfite + Thiocyanate (R01931, EC 2.8.1.1). Catalysed by thiosulfate/3-mercaptopyruvate sulfurtransferase: FZ025_01100, FZ025_05275.
  AMP <=> Adenine. AMP + H2O <=> Adenine + D-Ribose 5-phosphate (R00182, EC 3.2.2.4). Catalysed by pyrimidine/purine-5'-nucleotide nucleosidase: FZ025_00725.
  AMP <=> Adenosine. ATP + Adenosine <=> ADP + AMP (R00185, EC 2.7.1.20). Catalysed by adenosine kinase: FZ025_12125.
  Adenosine <=> Adenine. Adenosine + Orthophosphate <=> Adenine + alpha-D-Ribose 1-phosphate (R01561, EC 2.4.2.1). Catalysed by purine-nucleoside/S-methyl-5'-thioadenosine phosphorylase / adenosine deaminase: pgeF.
  ATP <=> AMP. ATP + H2O <=> AMP + Diphosphate (R00087, EC 3.6.1.9). Catalysed by nucleoside triphosphate diphosphatase: mazG.
  dATP <=> dADP. dATP + Pyruvate <=> dADP + Phosphoenolpyruvate (R01138, EC 2.7.1.40). Catalysed by pyruvate kinase: pyk.
  dAMP <=> Deoxyadenosine. dAMP + H2O <=> Deoxyadenosine + Orthophosphate (R02088, EC 3.1.3.5). Catalysed by 5'-nucleotidase: FZ025_17910; 5'/3'-nucleotidase: surE.
  Methanesulfonic acid <=> Sulfite. Methanesulfonic acid + Reduced FMN + Oxygen <=> FMN + Sulfite + H2O + Formaldehyde (R10206, EC 1.14.14.34, 1.14.14.5). Catalysed by FMN reductase: msuE (FZ025_07760).
  Dimethylallyl diphosphate <=> tRNA containing 6-isopentenyladenosine. Dimethylallyl diphosphate + tRNA adenine <=> Diphosphate + tRNA containing 6-isopentenyladenosine (R01122, EC 2.5.1.75). Catalysed by tRNA dimethylallyltransferase: miaA (FZ025_18245).
  3-Methyl-2-oxobutanoic acid <=> L-Valine. L-Valine + Pyruvate <=> 3-Methyl-2-oxobutanoic acid + L-Alanine (R01215, EC 2.6.1.66). Catalysed by alanine-synthesizing transaminase: FZ025_12645.
  3-Methyl-2-oxobutanoic acid <=> L-Valine. L-Valine + H2O + NAD+ <=> 3-Methyl-2-oxobutanoic acid + Ammonia + NADH + H+ (R01434, EC 1.4.1.9). Catalysed by leucine dehydrogenase: FZ025_21145.
  3-Methyl-2-oxobutanoic acid <=> [Dihydrolipoyllysine-residue (2-methylpropanoyl)transferase] S-(2-methylpropanoyl)dihydrolipoyllysine. 3-Methyl-2-oxobutanoic acid + Enzyme N6-(lipoyl)lysine <=> [Dihydrolipoyllysine-residue (2-methylpropanoyl)transferase] S-(2-methylpropanoyl)dihydrolipoyllysine + CO2 (R01701, EC 1.2.4.4). Catalysed by 2-oxoisovalerate dehydrogenase E1 component subunit alpha: pdhA; 2-oxoisovalerate dehydrogenase E1 component subunit beta: FZ025_11390.
  2-Oxobutanoate <=> 2-(alpha-Hydroxypropyl)thiamine diphosphate. 2-Oxobutanoate + Thiamin diphosphate <=> 2-(alpha-Hydroxypropyl)thiamine diphosphate + CO2 (R10996, EC 1.2.4.4). Catalysed by 2-oxoisovalerate dehydrogenase E1 component subunit alpha: pdhA; 2-oxoisovalerate dehydrogenase E1 component subunit beta: FZ025_11390.
  2-(alpha-Hydroxypropyl)thiamine diphosphate <=> Enzyme N6-(S-propyldihydrolipoyl)lysine. 2-(alpha-Hydroxypropyl)thiamine diphosphate + Enzyme N6-(lipoyl)lysine <=> Enzyme N6-(S-propyldihydrolipoyl)lysine + Thiamin diphosphate (R10997, EC 1.2.4.4). Catalysed by 2-oxoisovalerate dehydrogenase E1 component subunit alpha: pdhA; 2-oxoisovalerate dehydrogenase E1 component subunit beta: FZ025_11390.
  (S)-3-Methyl-2-oxopentanoic acid <=> L-Isoleucine. L-Isoleucine + NAD+ + H2O <=> (S)-3-Methyl-2-oxopentanoic acid + Ammonia + NADH + H+ (R02196, EC 1.4.1.9). Catalysed by leucine dehydrogenase: FZ025_21145.
  (S)-3-Methyl-2-oxopentanoic acid <=> [Dihydrolipoyllysine-residue (2-methylpropanoyl)transferase] S-(2-methylbutanoyl)dihydrolipoyllysine. (S)-3-Methyl-2-oxopentanoic acid + Enzyme N6-(lipoyl)lysine <=> [Dihydrolipoyllysine-residue (2-methylpropanoyl)transferase] S-(2-methylbutanoyl)dihydrolipoyllysine + CO2 (R04225, EC 1.2.4.4). Catalysed by 2-oxoisovalerate dehydrogenase E1 component subunit alpha: pdhA; 2-oxoisovalerate dehydrogenase E1 component subunit beta: FZ025_11390.
  (S)-2-Methylbutanoyl-CoA <=> [Dihydrolipoyllysine-residue (2-methylpropanoyl)transferase] S-(2-methylbutanoyl)dihydrolipoyllysine. (S)-2-Methylbutanoyl-CoA + Enzyme N6-(dihydrolipoyl)lysine <=> CoA + [Dihydrolipoyllysine-residue (2-methylpropanoyl)transferase] S-(2-methylbutanoyl)dihydrolipoyllysine (R03174, EC 2.3.1.168). Catalysed by 2-oxoisovalerate dehydrogenase E2 component (dihydrolipoyl transacylase): FZ025_11380.
  alpha-D-Glucose <=> D-Fructose (R00878, EC 5.3.1.5). Catalysed by xylose isomerase: xylA (FZ025_00090).
  D-Fructose <=> D-Fructose 6-phosphate. ATP + D-Fructose <=> ADP + D-Fructose 6-phosphate (R00760, EC 2.7.1.4). Catalysed by fructokinase: FZ025_11620.
  D-Fructose 1-phosphate <=> D-Fructose 1,6-bisphosphate. ATP + D-Fructose 1-phosphate <=> ADP + D-Fructose 1,6-bisphosphate (R13203, EC 2.7.1.56). Catalysed by 1-phosphofructokinase: pfkB (FZ025_01595).
  D-Mannose <=> D-Mannose 6-phosphate. Protein N(pi)-phospho-L-histidine + D-Mannose <=> Protein histidine + D-Mannose 6-phosphate (R02630, EC 2.7.1.191). Catalysed by mannose PTS system EIIA component: FZ025_03080.
  D-Fructose <=> D-Fructose 1-phosphate. Protein N(pi)-phospho-L-histidine + D-Fructose <=> Protein histidine + D-Fructose 1-phosphate (R03232, EC 2.7.1.202). Catalysed by fructose PTS system EIIBC or EIIC component: FZ025_01600.
  CTP <=> CMP. CTP + H2O <=> CMP + Diphosphate (R00515, EC 3.6.1.9, 3.6.1.-). Catalysed by nucleoside triphosphate diphosphatase: mazG; nucleoside triphosphate pyrophosphatase: FZ025_20675.
  CMP <=> Cytosine. CMP + H2O <=> Cytosine + D-Ribose 5-phosphate (R00510, EC 3.2.2.10). Catalysed by pyrimidine/purine-5'-nucleotide nucleosidase: FZ025_00725.
  CMP <=> Cytidine. CMP + H2O <=> Cytidine + Orthophosphate (R00511, EC 3.1.3.5, 3.1.3.-). Catalysed by 5'-nucleotidase: FZ025_17910; 5'/3'-nucleotidase: surE; pyrimidine 5'-nucleotidase: FZ025_10585.
  Uracil <=> Cytosine. Cytosine + H2O <=> Uracil + Ammonia (R00974, EC 3.5.4.1). Catalysed by cytosine/creatinine deaminase: FZ025_12010.
  CDP <=> CMP. ATP + CMP <=> ADP + CDP (R00512, EC 2.7.4.25). Catalysed by CMP/dCMP kinase: FZ025_18610.
  dCTP <=> dUTP. dCTP + H2O <=> dUTP + Ammonia (R02325, EC 3.5.4.13). Catalysed by dCTP deaminase: FZ025_01920.
  dUDP <=> dUMP. ATP + dUMP <=> ADP + dUDP (R02098, EC 2.7.4.9). Catalysed by dTMP kinase: FZ025_15040.
  N-Acetyl-D-glucosamine <=> N-Acetyl-alpha-D-glucosamine 1-phosphate. N-Acetyl-D-glucosamine + ATP <=> N-Acetyl-alpha-D-glucosamine 1-phosphate + ADP (R08968, EC 2.7.1.162, 2.7.1.-). Catalysed by N-acetylmuramate 1-kinase: FZ025_02960.
  Chitobiose <=> N-Acetyl-D-glucosamine. Chitobiose + H2O <=> 2 N-Acetyl-D-glucosamine (R00022, EC 3.2.1.52). Catalysed by beta-N-acetylhexosaminidase: nagZ (FZ025_16380).
  UMP <=> UTP. UTP + H2O <=> UMP + Diphosphate (R00662, EC 3.6.1.9, 3.6.1.-). Catalysed by nucleoside triphosphate diphosphatase: mazG; nucleoside triphosphate pyrophosphatase: FZ025_20675; UTP pyrophosphatase: FZ025_21100.
  UMP <=> Uridine. UMP + H2O <=> Uridine + Orthophosphate (R00963, EC 3.1.3.5, 3.1.3.-). Catalysed by 5'-nucleotidase: FZ025_17910; 5'/3'-nucleotidase: surE; pyrimidine 5'-nucleotidase: FZ025_10585.
  UMP <=> Uracil. UMP + Diphosphate <=> Uracil + 5-Phospho-alpha-D-ribose 1-diphosphate (R00966, EC 2.4.2.9). Catalysed by uracil phosphoribosyltransferase: FZ025_01870.
  UMP <=> Uracil. UMP + H2O <=> Uracil + D-Ribose 5-phosphate (R12955, EC 3.2.2.10). Catalysed by pyrimidine/purine-5'-nucleotide nucleosidase: FZ025_00725.
  Riboflavin <=> FMN. FMN + H2O <=> Riboflavin + Orthophosphate (R00548, EC 3.1.3.2). Catalysed by acid phosphatase (class A): FZ025_07790.
  Thiamin diphosphate <=> Thiamin monophosphate. Thiamin diphosphate + H2O <=> Thiamin monophosphate + Orthophosphate (R00615, EC 3.6.1.-). Catalysed by ribosome biogenesis GTPase / thiamine phosphate phosphatase: rsgA.
  1-Phosphatidyl-D-myo-inositol <=> Inositol 1-phosphate. 1-Phosphatidyl-D-myo-inositol + H2O <=> Inositol 1-phosphate + 1,2-Diacyl-sn-glycerol (R03332, EC 3.1.4.3). Catalysed by phospholipase C: FZ025_04725.
  4-Hydroxybenzoate <=> 3,4-Dihydroxybenzoate. 4-Hydroxybenzoate + Oxygen + NADPH + H+ <=> 3,4-Dihydroxybenzoate + NADP+ + H2O (R01298, EC 1.14.13.2). Catalysed by p-hydroxybenzoate 3-monooxygenase: pobA (FZ025_04775).
  2-Polyprenyl-6-methoxyphenol <=> 2-Polyprenyl-6-methoxy-1,4-benzoquinone. 2-Polyprenyl-6-methoxyphenol + Oxygen <=> 2-Polyprenyl-6-methoxy-1,4-benzoquinone + H2O (R08773, EC 1.14.13.-). Catalysed by 2-octaprenyl-6-methoxyphenol hydroxylase: ubiH.
  2-Polyprenyl-6-methoxy-1,4-benzoquinone <=> 2-Polyprenyl-3-methyl-6-methoxy-1,4-benzoquinone. 2-Polyprenyl-6-methoxy-1,4-benzoquinone + S-Adenosyl-L-methionine <=> 2-Polyprenyl-3-methyl-6-methoxy-1,4-benzoquinone + S-Adenosyl-L-homocysteine (R08774). Catalysed by demethylmenaquinone methyltransferase / 2-methoxy-6-polyprenyl-1,4-benzoquinol methylase: ubiE.
  2-Polyprenyl-3-methyl-6-methoxy-1,4-benzoquinone <=> 2-Polyprenyl-3-methyl-5-hydroxy-6-methoxy-1,4-benzoquinone. 2-Polyprenyl-3-methyl-6-methoxy-1,4-benzoquinone + Reduced acceptor + Oxygen <=> 2-Polyprenyl-3-methyl-5-hydroxy-6-methoxy-1,4-benzoquinone + Acceptor + H2O (R08775, EC 1.14.13.-). Catalysed by 3-demethoxyubiquinol 3-hydroxylase: coq7.
  Links Ubiquinol and Ubiquinone. 2 Ubiquinol + Oxygen + 4 H+ <=> 2 Ubiquinone + 2 H2O + 4 H+ (R11325, EC 7.1.1.7). Catalysed by cytochrome bd ubiquinol oxidase subunit II: cydB (FZ025_10090), cydB (FZ025_17240).
  Links Ubiquinol and Ubiquinone. 2 Ubiquinol + Oxygen + 8 H+ <=> 2 Ubiquinone + 2 H2O + 8 H+ (R11335, EC 7.1.1.3). Catalysed by cytochrome o ubiquinol oxidase subunit II: cyoA (FZ025_21520); cytochrome o ubiquinol oxidase subunit I: cyoB (FZ025_21515).
  UDP-N-acetylmuramoyl-L-alanyl-gamma-D-glutamyl-meso-2,6-diaminopimelate <=> UDP-N-acetylmuramoyl-L-alanyl-D-glutamyl-6-carboxy-L-lysyl-D-alanyl-D-alanine. ATP + UDP-N-acetylmuramoyl-L-alanyl-gamma-D-glutamyl-meso-2,6-diaminopimelate + D-Alanyl-D-alanine <=> ADP + Orthophosphate + UDP-N-acetylmuramoyl-L-alanyl-D-glutamyl-6-carboxy-L-lysyl-D-alanyl-D-alanine (R04617, EC 6.3.2.10). Catalysed by UDP-N-acetylmuramoyl-tripeptide--D-alanyl-D-alanine ligase: murF (FZ025_13475).
  Undecaprenyl-diphospho-N-acetylmuramoyl-L-alanyl-D-glutamyl-meso-2,6-diaminopimeloyl-D-alanyl-D-alanine <=> Undecaprenyl-diphospho-N-acetylmuramoyl-(N-acetylglucosamine)-L-alanyl-D-glutamyl-meso-2,6-diaminopimeloyl-D-alanyl-D-alanine. Undecaprenyl-diphospho-N-acetylmuramoyl-L-alanyl-D-glutamyl-meso-2,6-diaminopimeloyl-D-alanyl-D-alanine + UDP-N-acetyl-alpha-D-glucosamine <=> Undecaprenyl-diphospho-N-acetylmuramoyl-(N-acetylglucosamine)-L-alanyl-D-glutamyl-meso-2,6-diaminopimeloyl-D-alanyl-D-alanine + UDP (R05032, EC 2.4.1.227). Catalysed by UDP-N-acetylglucosamine--N-acetylmuramyl-(pentapeptide) pyrophosphoryl-undecaprenol N-acetylglucosamine transferase: murG (FZ025_13490).
  UDP-glucose <=> D-Glucose 1-phosphate. UDP-glucose + H2O <=> UMP + D-Glucose 1-phosphate (R00287, EC 3.6.1.9). Catalysed by nucleoside triphosphate diphosphatase: mazG.
  Sucrose <=> D-Glucose + D-Fructose. Sucrose + H2O <=> D-Fructose + D-Glucose (R00801, EC 3.2.1.20). Catalysed by alpha-glucosidase: FZ025_18420.

The pathway described above: Metabolic pathways - Xanthomonas hyacinthi
KEGG pathway xhy01100
